One subsystem of 2702.509 (emmamglass/bacterialvaginosis_interactions), a genome-scale metabolic model of Gardnerella vaginalis: 4 reactions and 11 genes.
The model file names no subsystems; reactions are grouped by the subsystem or pathway that their identifiers have in BiGG, VMH, KEGG or MetaCyc, so a group may be only a fragment of its pathway.
Identifiers like daa:AKL17_2636 are KEGG genes, often of other species, which seem to stand in for this genome's matching genes.

- 5-Methyltetrahydropteroyltri-L-glutamate + Selenohomocysteine <=> Tetrahydropteroyltri-L-glutamate + Selenomethionine in the cytosol. 5-methyltetrahydropteroyltri-L-glutamate:L-selenohomocysteine Se-methyltransferase (EC 2.1.1.13, 2.1.1.14), encoded by daa:AKL17_2636 or gva:HMPREF0424_0934.
- Selenate + ATP <=> PPi + Adenylylselenate in the cytosol. ATP:selenate adenylyltransferase (EC 2.7.7.4), encoded by abq:ABAZ39_06030 or gak:X907_0578 or rpe:RPE_1761 or pmob:HG718_01310 or azt:TSH58p_03810.
- Selenite + 3 NADPH + 4 H+ <=> Selenide + 3 H2O + 3 NADP in the cytosol. Hydrogen selenide:NADP+ oxidoreductase (EC 1.8.1.-, 1.8.1.9), encoded by myv:G155_14230 or gva:HMPREF0424_0054 or tmar:MARIT_0467 or tvo:TVG1183005.
- Methylselenic acid + 2 NADPH + 3 H+ <=> Methaneselenol + 2 H2O + 2 NADP in the cytosol. methaneselenol:NADP+ oxidoreductase (EC 1.8.1.9), encoded by myv:G155_14230 or gva:HMPREF0424_0054 or tmar:MARIT_0467 or tvo:TVG1183005.

Subsystem: Selenocompound metabolism